# Tryptophan metabolism - Corynebacterium glutamicum R
KEGG pathway cgt00380
Organism: Corynebacterium glutamicum R (Prokaryotes > Bacteria > Actinomycetota > Corynebacterium)
The steps and any description are KEGG's general ones. This genome's genes are matched to them by orthology.
Class: Metabolism > Amino acid metabolism

[Reactions]
* 3-Hydroxyanthranilate => Cinnavalininate. 2 3-Hydroxyanthranilate + 4 Oxygen <=> Cinnavalininate + 2 Superoxide + 2 Hydrogen peroxide + 2 H+ (R02670, EC 1.11.1.6). Catalysed by catalase: cgR_0332.
* Indole-3-acetaldehyde => Indole-3-acetate. Indole-3-acetaldehyde + NAD+ + H2O <=> Indole-3-acetate + NADH + H+ (R02678, EC 1.2.1.3). Catalysed by aldehyde dehydrogenase (NAD+): cgR_2330, cgR_2572, cgR_0659.
* 2-Oxoadipate => Glutaryl-CoA. 2-Oxoadipate + CoA + NAD+ <=> Glutaryl-CoA + CO2 + NADH + H+ (R01933, EC 1.2.1.-). Catalysed by dihydrolipoyl dehydrogenase: cgR_0439.
* Glutaryl-CoA => Crotonoyl-CoA. Glutaryl-CoA + Electron-transferring flavoprotein <=> Crotonoyl-CoA + Reduced electron-transferring flavoprotein + CO2 (R02488, EC 1.3.8.6). Catalysed by glutaryl-CoA dehydrogenase: cgR_0374.
* Acetoacetyl-CoA => Acetyl-CoA. 2 Acetyl-CoA <=> CoA + Acetoacetyl-CoA (R00238, EC 2.3.1.9). Catalysed by acetyl-CoA C-acetyltransferase: cgR_2274.
* 5-Hydroxyindoleacetaldehyde => 5-Hydroxyindoleacetate. 5-Hydroxyindoleacetaldehyde + NAD+ + H2O <=> 5-Hydroxyindoleacetate + H+ + NADH (R04903, EC 1.2.1.3). Catalysed by aldehyde dehydrogenase (NAD+): cgR_2330, cgR_2572, cgR_0659.
